Glycerophospholipid metabolism in an organism or community that the file does not name
Subsystem of JB_bin_11_pep (JianfengLiu1/Biohydrogen_GEMs_iMeta), a genome-scale metabolic model of an organism or community that the file does not name. It holds 23 reactions and 5 genes.
The model file names no subsystems; reactions are grouped by the subsystem or pathway that their identifiers have in BiGG, VMH, KEGG or MetaCyc, so a group may be only a fragment of its pathway.

1. 2-acyl-glycerophospho-ethanolamine acyltransferase (n-C14:0) (2AGPEAT140)
   2-Acyl-sn-glycero-3-phosphoethanolamine (n-C14:0) + ATP + Tetradecanoate (n-C14:0) => AMP + Phosphatidylethanolamine (ditetradecanoyl, n-C14:0) + Diphosphate  (cytosol)
   Genes: JB_bin_11_GM002387

2. 2-acyl-glycerophospho-ethanolamine acyltransferase (n-C18:0) (2AGPEAT180), EC 2.3.1.40
   2-Acyl-sn-glycero-3-phosphoethanolamine (n-C18:0) + ATP + Octadecanoate (n-C18:0) => AMP + Phosphatidylethanolamine (dioctadecanoyl, n-C18:0) + Diphosphate  (cytosol)
   Genes: JB_bin_11_GM002387

3. 2-acyl-glycerophospho-ethanolamine acyltransferase (n-C18:1) (2AGPEAT181)
   2-Acyl-sn-glycero-3-phosphoethanolamine (n-C18:1) + ATP + Octadecenoate (n-C18:1) => AMP + Phosphatidylethanolamine (dioctadec-11-enoyl, n-C18:1) + Diphosphate  (cytosol)
   Genes: JB_bin_11_GM002387

4. 2-acyl-glycerophospho-glycerol acyltransferase (n-C18:1) (2AGPGAT181)
   2-Acyl-sn-glycero-3-phosphoglycerol (n-C18:1) + ATP + Octadecenoate (n-C18:1) => AMP + Phosphatidylglycerol (dioctadec-11-enoyl, n-C18:1) + Diphosphate  (cytosol)
   Genes: JB_bin_11_GM002387

5. Diacylglycerol kinase (n-C16:0) (DAGK160), EC 2.7.1.107
   1,2-Diacyl-sn-glycerol (dihexadecanoyl, n-C16:0) + ATP => ADP + H+ + 1,2-dihexadecanoyl-sn-glycerol 3-phosphate  (cytosol)

6. CDP-diacylglycerol synthetase (n-C16:0) (DASYN160), EC 2.7.7.41
   CTP + H+ + 1,2-dihexadecanoyl-sn-glycerol 3-phosphate => CDP-1,2-dihexadecanoylglycerol + Diphosphate  (cytosol)
   Genes: JB_bin_11_GM001488 or JB_bin_11_GM002530

7. CDPPT160
   CDP-1,2-dihexadecanoylglycerol + Myo-Inositol => CMP + H+ + Phosphatidyl 1D myo inositol  (cytosol)

8. Glycerol 3 phosphate dehydrogenase  NAD (G3PD1ir), EC 1.1.1.8, 1.1.1.94
   Dihydroxyacetone phosphate + H+ + Nicotinamide adenine dinucleotide - reduced <=> Glycerol 3-phosphate + Nicotinamide adenine dinucleotide  (cytosol)
   Genes: JB_bin_11_GM001348

9. Glycerol-3-phosphate acyltransferase (C16:1) (G3PAT161), EC 2.3.1.15
   Glycerol 3-phosphate + Cis-hexadec-9-enoyl-[acyl-carrier protein] (n-C16:1) => 1-hexadec-9-enoyl-sn-glycerol 3-phosphate + Acyl carrier protein  (cytosol)

10. 1-hexadec-7-enoyl-sn-glycerol 3-phosphate O-acyltransferase (n-C16:1) (AGPAT161), EC 2.3.1.51
   1-hexadec-9-enoyl-sn-glycerol 3-phosphate + Cis-hexadec-9-enoyl-[acyl-carrier protein] (n-C16:1) => Acyl carrier protein + 1,2-dihexadec-9-enoyl-sn-glycerol 3-phosphate  (cytosol)
   Genes: JB_bin_11_GM001951

11. CDP-diacylglycerol synthetase (n-C16:1) (DASYN161), EC 2.7.7.41
   CTP + H+ + 1,2-dihexadec-9-enoyl-sn-glycerol 3-phosphate => CDP-1,2-dihexadec-9-enoylglycerol + Diphosphate  (cytosol)
   Genes: JB_bin_11_GM001488 or JB_bin_11_GM002530

12. Phosphatidylglycerol synthase (n-C16:1) (PGSA161), EC 2.7.8.5
   CDP-1,2-dihexadec-9-enoylglycerol + Glycerol 3-phosphate => CMP + H+ + Phosphatidylglycerophosphate (dihexadec-9-enoyl, n-C16:1)  (cytosol)

13. Lysophospholipase L2 (2-acylglycerophosphoglycerol, n-C16:1) (LPLIPAL2G161)
   2-Acyl-sn-glycero-3-phosphoglycerol (n-C16:1) + H2O => Glycerophosphoglycerol + H+ + Hexadecenoate (n-C16:1)  (cytosol)

14. Glycerophosphodiester phosphodiesterase (Glycerophosphoglycerol) (GPDDA4), EC 3.1.4.46
   Glycerophosphoglycerol + H2O => Glycerol 3-phosphate + Glycerol + H+  (cytosol)

15. 2-acyl-glycerophospho-ethanolamine acyltransferase (n-C16:1) (2AGPEAT161)
   2-Acyl-sn-glycero-3-phosphoethanolamine (n-C16:1) + ATP + Hexadecenoate (n-C16:1) => AMP + Phosphatidylethanolamine (dihexadec-9enoyl, n-C16:1) + Diphosphate  (cytosol)
   Genes: JB_bin_11_GM002387

16. 2-acyl-glycerophospho-glycerol acyltransferase (n-C16:1) (2AGPGAT161)
   2-Acyl-sn-glycero-3-phosphoglycerol (n-C16:1) + ATP + Hexadecenoate (n-C16:1) => AMP + Phosphatidylglycerol (dihexadec-9-enoyl, n-C16:1) + Diphosphate  (cytosol)
   Genes: JB_bin_11_GM002387

17. Phosphatidylglycerol phosphate phosphatase (periplasm, n-C16:1) (PGPP161pp), EC 3.1.3.27
   H2O + Phosphatidylglycerophosphate (dihexadec-9-enoyl, n-C16:1) => Phosphatidylglycerol (dihexadec-9-enoyl, n-C16:1) + Phosphate  (periplasm)

18. Phospholipase A1 (phosphatidylglycerol, n-C16:1) (periplasm) (PLIPA1G161pp)
   H2O + Phosphatidylglycerol (dihexadec-9-enoyl, n-C16:1) => 2-Acyl-sn-glycero-3-phosphoglycerol (n-C16:1) + H+ + Hexadecenoate (n-C16:1)  (periplasm)

19. Phospholipase A1 (phosphatidylethanolamine, n-C14:0) (periplasm) (PLIPA1E140pp)
   H2O + Phosphatidylethanolamine (ditetradecanoyl, n-C14:0) => 2-Acyl-sn-glycero-3-phosphoethanolamine (n-C14:0) + H+ + Tetradecanoate (n-C14:0)  (periplasm)

20. Phospholipase A1 (phosphatidylethanolamine, n-C16:1) (periplasm) (PLIPA1E161pp)
   H2O + Phosphatidylethanolamine (dihexadec-9enoyl, n-C16:1) => 2-Acyl-sn-glycero-3-phosphoethanolamine (n-C16:1) + H+ + Hexadecenoate (n-C16:1)  (periplasm)

21. Phospholipase A1 (phosphatidylethanolamine, n-C18:0) (periplasm) (PLIPA1E180pp), EC 3.1.1.32
   H2O + Phosphatidylethanolamine (dioctadecanoyl, n-C18:0) => 2-Acyl-sn-glycero-3-phosphoethanolamine (n-C18:0) + H+ + Octadecanoate (n-C18:0)  (periplasm)

22. Phospholipase A1 (phosphatidylethanolamine, n-C18:1) (periplasm) (PLIPA1E181pp)
   H2O + Phosphatidylethanolamine (dioctadec-11-enoyl, n-C18:1) => 2-Acyl-sn-glycero-3-phosphoethanolamine (n-C18:1) + H+ + Octadecenoate (n-C18:1)  (periplasm)

23. Phospholipase A1 (phosphatidylglycerol, n-C18:1) (periplasm) (PLIPA1G181pp)
   H2O + Phosphatidylglycerol (dioctadec-11-enoyl, n-C18:1) => 2-Acyl-sn-glycero-3-phosphoglycerol (n-C18:1) + H+ + Octadecenoate (n-C18:1)  (periplasm)

Genes: JB_bin_11_GM002387, JB_bin_11_GM001951, JB_bin_11_GM001488, JB_bin_11_GM002530, JB_bin_11_GM001348